# Cardiolipin Biosynthesis CL(14:1(9Z)/16:1(9Z)/18:2(9Z,12Z)/22:0) (SMP0097348, PW098371)

Organism: Drosophila melanogaster
Category: Metabolite Pathway / Metabolic

## Summary
Cardiolipin (CL) is an important component of the inner mitochondrial membrane where it constitutes about 20% of the total lipid composition. It is essential for the optimal function of numerous enzymes that are involved in mitochondrial energy metabolism (Wikipedia). Cardiolipin biosynthesis occurs mainly in the mitochondria, but there also exists an alternative synthesis route for CDP-diacylglycerol that takes place in the endoplasmic reticulum. This second route may supplement this pathway. All membrane-localized enzymes are coloured dark green in the image. First, dihydroxyacetone phosphate (or glycerone phosphate) from glycolysis is used by the cytosolic enzyme glycerol-3-phosphate dehydrogenase [NAD(+)] to synthesize sn-glycerol 3-phosphate. Second, the mitochondrial outer membrane enzyme glycerol-3-phosphate acyltransferase esterifies an acyl-group to the sn-1 position of sn-glycerol 3-phosphate to form 1-acyl-sn-glycerol 3-phosphate (lysophosphatidic acid or LPA). Third, the enzyme 1-acyl-sn-glycerol-3-phosphate acyltransferase converts LPA into phosphatidic acid (PA or 1,2-diacyl-sn-glycerol 3-phosphate) by esterifying an acyl-group to the sn-2 position of the glycerol backbone. PA is then transferred to the inner mitochondrial membrane to continue cardiolipin synthesis. Fourth, magnesium-dependent phosphatidate cytidylyltransferase catalyzes the conversion of PA into CDP-diacylglycerol. Fifth, CDP-diacylglycerol--glycerol-3-phosphate 3-phosphatidyltransferase synthesizes phosphatidylglycerophosphate (PGP). Sixth, phosphatidylglycerophosphatase and protein-tyrosine phosphatase dephosphorylates PGP to form phosphatidylglycerol (PG). Last, cardiolipin synthase catalyzes the synthesis of cardiolipin by transferring a phosphatidyl group from a second CDP-diacylglycerol to PG. It requires a divalent metal cation cofactor.

## Proteins
Phosphatidate cytidylyltransferase (CdsA-RA, B6IDT4); BcDNA.GH07066 (mino, Q9Y137); 1-acyl-sn-glycerol-3-phosphate acyltransferase (Agpat1, Q9VYJ4); Glycerol-3-phosphate dehydrogenase [NAD(+)], cytoplasmic (Gpdh, Q9VML0); CDP-diacylglycerol--glycerol-3-phosphate 3-phosphatidyltransferase (PL D, Q9VE36); Phosphatidylglycerophosphatase and protein-tyrosine phosphatase 1 (PTPMT1, Q9VCI6); Probable cardiolipin synthase (CMP-forming) (CLS, Q9VBN4)

## Metabolites
CDP-DG(14:1(9Z)/16:1(9Z)); CDP-DG(18:2(9Z,12Z)/22:0); CL(14:1(9Z)/16:1(9Z)/18:2(9Z,12Z)/22:0); Coenzyme A; Cytidine monophosphate; Cytidine triphosphate; Dihydroxyacetone phosphate; Glycerol 3-phosphate; Hydrogen Ion; LPA(14:1(9Z)/0:0); Myristoleoyl-CoA; NAD; NADH; PA(14:1(9Z)/16:1(9Z)); PG(14:1(9Z)/16:1(9Z)); PGP(14:1(9Z)/16:1(9Z)); Palmitoleyl-CoA; Phosphate; Pyrophosphate; Water

## Steps
1. NADH + Dihydroxyacetone phosphate + Hydrogen Ion => NAD + Glycerol 3-phosphate; catalyst: Glycerol-3-phosphate dehydrogenase [NAD(+)], cytoplasmic (Gpdh)
2. Myristoleoyl-CoA + Glycerol 3-phosphate => Coenzyme A + LPA(14:1(9Z)/0:0); catalyst: BcDNA.GH07066 (mino)
3. LPA(14:1(9Z)/0:0) + Palmitoleyl-CoA => Coenzyme A + PA(14:1(9Z)/16:1(9Z)); catalyst: 1-acyl-sn-glycerol-3-phosphate acyltransferase (Agpat1)
4. Transport: PA(14:1(9Z)/16:1(9Z)) [Mitochondrial Outer Membrane] => PA(14:1(9Z)/16:1(9Z)) [Mitochondrial Inner Membrane]
5. PA(14:1(9Z)/16:1(9Z)) + Cytidine triphosphate => CDP-DG(14:1(9Z)/16:1(9Z)) + Pyrophosphate; catalyst: Phosphatidate cytidylyltransferase (CdsA-RA); EC 2.7.7.41
6. CDP-DG(14:1(9Z)/16:1(9Z)) + Glycerol 3-phosphate => PGP(14:1(9Z)/16:1(9Z)) + Cytidine monophosphate; catalyst: CDP-diacylglycerol--glycerol-3-phosphate 3-phosphatidyltransferase (PL D); EC 2.7.8.5
7. PGP(14:1(9Z)/16:1(9Z)) + Water => PG(14:1(9Z)/16:1(9Z)) + Phosphate; catalyst: Phosphatidylglycerophosphatase and protein-tyrosine phosphatase 1 (PTPMT1)
8. PG(14:1(9Z)/16:1(9Z)) + CDP-DG(18:2(9Z,12Z)/22:0) => Cytidine monophosphate + CL(14:1(9Z)/16:1(9Z)/18:2(9Z,12Z)/22:0); catalyst: Probable cardiolipin synthase (CMP-forming) (CLS)

## Linked pathways
Glycolysis via Dihydroxyacetone phosphate

## References
PMID 21676256, PMID 22409430, PMID 21985965, PMID 10731132, PMID 12537568, PMID 12537572